One subsystem of Gut microbiome atlas model msp_0517, a genome-scale metabolic model of Bacteroidales bacterium H10 (metagenomic species pangenome msp_0517): 7 reactions.
The model file names no subsystems; reactions are grouped by the subsystem or pathway that their identifiers have in BiGG, VMH, KEGG or MetaCyc, so a group may be only a fragment of its pathway.

- NADH + H+ + 4-Oxobutanoate -> NAD + 4-Hydroxybutanoate in the cytosol. 4-Hydroxybutanoate:NAD+ oxidoreductase (EC 1.1.1.61), no gene assigned.
- Acetyl-CoA + 4-Hydroxybutanoate <-> Acetate + 4-Hydroxybutyryl-CoA in the cytosol. acetyl-CoA: 4-hydroxybutanoate CoA transferase (EC 2.8.3.-), no gene assigned.
- Acetate + Butyryl-CoA -> Acetyl-CoA + Butyrate in the cytosol. Butanoyl-CoA:acetate CoA-transferase (EC 2.8.3.8), no gene assigned.
- 4-Hydroxybutyryl-CoA <-> H2O + 3-Butenoyl-CoA in the cytosol. 4-hydroxybutyryl-CoA dehydratase (EC 4.2.1.120), no gene assigned.
- 3-Butenoyl-CoA <-> Crotonyl-CoA in the cytosol. Vinylacetyl-CoA delta3-delta2-isomerase (EC 5.3.3.3), no gene assigned.
- NADH + H+ + Butanal -> NAD + n-Butanol in the cytosol. rxn02527 (EC 1.1.1.-), no gene assigned.
- NADPH + H+ + Butanal <-> NADP + n-Butanol in the cytosol. rxn02528 (EC 1.1.1.-), no gene assigned.

Subsystem: Butanoate metabolism